One subsystem of Path2Models BMID000000141069, a genome-scale metabolic model of Salmonella enterica subsp. arizonae serovar 62:z4,z23:- str. RSK2980: 32 reactions and 60 genes.
The model assigns no subsystems; reactions are grouped by the KEGG pathway of their KEGG reaction, so a group may be only a fragment of its pathway. Arrows are two-way because the pipeline did not curate directions.

1. ATP:L-aspartate 4-phosphotransferase, EC 2.7.2.4
   ATP + L-aspartate(1-) <=> 4-phosphonato-L-aspartic acid(2-) + ADP  (intracellular)
   Genes: SARI_02990 or SARI_03462 or SARI_03555 or MetaCyc_GH9O_1_MONOMER or MetaCyc_GH9O_5072_MONOMER or MetaCyc_GH9O_5187_MONOMER

2. L-Aspartate-4-semialdehyde:NADP+ oxidoreductase (phosphorylating), EC 1.2.1.11
   H(+) + 4-phosphonato-L-aspartic acid(2-) + NADPH <=> L-aspartate 4-semialdehyde + NADP(+) + phosphate  (intracellular)
   Genes: SARI_04089 or MetaCyc_GH9O_4384_MONOMER

3. L-Homoserine:NAD+ oxidoreductase, EC 1.1.1.3
   H(+) + NADH(2-) + L-aspartate 4-semialdehyde <=> L-homoserine zwitterion + NAD(+)  (intracellular)
   Genes: SARI_02990 or SARI_03555

4. ATP:L-homoserine O-phosphotransferase, EC 2.7.1.39
   H(+) + O-phosphonato-L-homoserine(2-) + ADP <=> ATP + L-homoserine zwitterion  (intracellular)
   Genes: SARI_02989 or MetaCyc_GH9O_2_MONOMER

5. L-homoserine:NADP+ oxidoreductase, EC 1.1.1.3
   H(+) + L-aspartate 4-semialdehyde + NADPH <=> L-homoserine zwitterion + NADP(+)  (intracellular)
   Genes: SARI_02990 or SARI_03555 or MetaCyc_GH9O_1_MONOMER or MetaCyc_GH9O_5072_MONOMER

6. D-Glycerate:NADP+ 2-oxidoreductase, EC 1.1.1.79, 1.1.1.81, 1.1.1.92
   H(+) + 3-hydroxypyruvate + NADPH <=> D-glycerate + NADP(+)  (intracellular)
   Genes: SARI_01863

7. ATP:(R)-glycerate 3-phosphotransferase, EC 2.7.1.31
   H(+) + 3-phospho-D-glycerate + ADP <=> D-glycerate + ATP  (intracellular)
   Genes: SARI_00003 or SARI_00390 or SARI_04370 or MetaCyc_GH9O_3032_MONOMER

8. D-Glycerate:NAD+ 2-oxidoreductase, EC 1.1.1.26, 1.1.1.29, 1.1.1.79, 1.1.1.81
   H(+) + NADH(2-) + 3-hydroxypyruvate <=> D-glycerate + NAD(+)  (intracellular)
   Genes: SARI_01863

9. ATP:(R)-glycerate 2-phosphotransferase, EC 2.7.1.165, 2.7.1.31
   H(+) + 2-phospho-D-glycerate + ADP <=> D-glycerate + ATP  (intracellular)
   Genes: MetaCyc_GH9O_4043_MONOMER

10. 3-Phospho-D-glycerate:NAD+ 2-oxidoreductase, EC 1.1.1.95
   H(+) + NADH(2-) + 3-phospho-hydroxypyruvate <=> 3-phospho-D-glycerate + NAD(+)  (intracellular)
   Genes: SARI_04588 or MetaCyc_GH9O_3806_MONOMER

11. 2-Phospho-D-glycerate 2,3-phosphomutase, EC 5.4.2.1, 5.4.2.4
   3-phospho-D-glycerate <=> 2-phospho-D-glycerate  (intracellular)
   Genes: SARI_02174 or SARI_02998 or SARI_03937 or MetaCyc_GH9O_2747_MONOMER or MetaCyc_GH9O_4590_MONOMER or MetaCyc_GH9O_5752_MONOMER

12. L-threonine:NAD+ oxidoreductase, EC 1.1.1.103
   2 H(+) + NADH(2-) + L-2-amino-3-oxobutanoate <=> L-threonine zwitterion + NAD(+)  (intracellular)
   Genes: SARI_03933 or MetaCyc_GH9O_4594_MONOMER

13. dihydrolipoylprotein:NAD+ oxidoreductase, EC 1.8.1.4
   H(+) + NADH(2-) + lipoylprotein <=> dihydrolipoylprotein + NAD(+)  (intracellular)
   Genes: SARI_02839

14. S-aminomethyldihydrolipoylprotein:(6S)-tetrahydrofolate aminomethyltransferase (ammonia-forming), EC 2.1.2.10
   NH4(+) + dihydrolipoylprotein + (6R)-5,10-methylenetetrahydrofolate <=> (6S)-5,6,7,8-tetrahydrofolate + S(8)-aminomethyldihydrolipoylprotein  (intracellular)
   Genes: SARI_04596 or SARI_00322

15. glycine:lipoylprotein oxidoreductase (decarboxylating and acceptor-aminomethylating), EC 1.4.4.2
   CO(2) + S(8)-aminomethyldihydrolipoylprotein <=> glycine + lipoylprotein  (intracellular)
   Genes: SARI_04598

16. L-Allothreonine acetaldehyde-lyase, EC 4.1.2.48, 4.1.2.49, 4.1.2.5
   glycine + acetaldehyde <=> L-allothreonine zwitterion  (intracellular)
   Genes: SARI_02028

17. 5,10-Methylenetetrahydrofolate:glycine hydroxymethyltransferase, EC 2.1.2.1
   (6R)-5,10-methylenetetrahydrofolate + H2O + glycine <=> L-serine + (6S)-5,6,7,8-tetrahydrofolate  (intracellular)
   Genes: SARI_00322 or SARI_04596 or MetaCyc_GH9O_373_MONOMER or MetaCyc_GH9O_2587_MONOMER

18. O-phospho-L-serine phosphohydrolase, EC 3.1.3.2, 3.1.3.26, 3.1.3.3, 3.1.3.8
   H2O + O-phospho-L-serine <=> L-serine + phosphate  (intracellular)
   Genes: SARI_03005 or MetaCyc_GH9O_5745_MONOMER

19. L-serine ammonia-lyase, EC 4.2.1.13, 4.3.1.15, 4.3.1.17, 4.3.1.19
   NH4(+) + pyruvate <=> L-serine  (intracellular)
   Genes: SARI_00695 or SARI_01113 or SARI_04379 or SARI_04692 or SARI_03747 or SARI_04375

20. CDP-diacylglycerol:L-serine 3-phosphatidyltransferase, EC 2.7.8.8
   H(+) + CMP + 3-sn-phosphatidyl-L-serine <=> a CDP-diacylglycerol + L-serine  (intracellular)
   Genes: SARI_00273 or MetaCyc_GH9O_322_MONOMER

21. L-serine hydro-lyase [adding 1-C-(indol-3-yl)glycerol 3-phosphate; L-tryptophan and glyceraldehyde-3-phosphate-forming], EC 4.2.1.20
   H2O + D-glyceraldehyde 3-phosphate + L-tryptophan zwitterion <=> L-serine + (1S,2R)-1-C-(indol-3-yl)glycerol 3-phosphate(2-)  (intracellular)
   Genes: SARI_01228 or SARI_01229 or MetaCyc_GH9O_1516_MONOMER

22. L-Serine:glyoxylate aminotransferase, EC 2.6.1.45
   L-serine + glyoxylate <=> glycine + 3-hydroxypyruvate  (intracellular)
   Genes: SARI_00322

23. L-threonine acetaldehyde-lyase (glycine-forming), EC 4.1.2.48, 4.1.2.5
   glycine + acetaldehyde <=> L-threonine zwitterion  (intracellular)
   Genes: SARI_02028 or MetaCyc_GH9O_2587_MONOMER

24. L-threonine ammonia-lyase (2-oxobutanoate-forming), EC 4.3.1.19
   NH4(+) + 2-oxobutanoate <=> L-threonine zwitterion  (intracellular)
   Genes: SARI_03747 or SARI_04375 or MetaCyc_GH9O_4037_MONOMER or MetaCyc_GH9O_4840_MONOMER

25. O-phospho-L-homoserine phosphate-lyase (adding water;L-threonine-forming), EC 4.2.3.1, 4.2.99.2
   O-phosphonato-L-homoserine(2-) + H2O <=> L-threonine zwitterion + phosphate  (intracellular)
   Genes: SARI_02988 or MetaCyc_GH9O_3_MONOMER

26. Acetyl-CoA:glycine C-acetyltransferase, EC 2.3.1.29, 2.3.1.37
   H(+) + CoA + L-2-amino-3-oxobutanoate <=> acetyl-CoA(4-) + glycine  (intracellular)
   Genes: SARI_03932 or MetaCyc_GH9O_4595_MONOMER

27. L-serine hydro-lyase (adding homocysteine; L-cystathionine-forming), EC 4.2.1.22
   H2O + L-cystathionine dizwitterion <=> homocysteine zwitterion + L-serine  (intracellular)
   Genes: MetaCyc_GH9O_512_MONOMER or MetaCyc_GH9O_524_MONOMER

28. Trimethylaminoacetate:L-homosysteine S-methyltransferase, EC 2.1.1.5
   homocysteine zwitterion + betaine <=> N,N-dimethylglycine zwitterion + L-methionine zwitterion  (intracellular)
   Genes: SARI_03468 or SARI_03692

29. 3-Phosphoserine:2-oxoglutarate aminotransferase, EC 2.6.1.52
   2-oxoglutarate + O-phospho-L-serine <=> 3-phospho-hydroxypyruvate + L-glutamate  (intracellular)
   Genes: SARI_01986 or MetaCyc_GH9O_2536_MONOMER

30. L-cystathionine cysteine-lyase (deaminating; 2-oxobutanoate-forming), EC 4.4.1.1
   H2O + L-cystathionine dizwitterion <=> NH4(+) + 2-oxobutanoate + L-cysteine zwitterion  (intracellular)
   Genes: MetaCyc_GH9O_524_MONOMER

31. D-serine ammonia-lyase, EC 4.3.1.18
   NH4(+) + pyruvate <=> D-serine zwitterion  (intracellular)
   Genes: SARI_03847 or MetaCyc_GH9O_4720_MONOMER

32. aminoacetone:oxygen oxidoreductase(deaminating), EC 1.4.3.21, 1.4.3.4
   NH4(+) + hydrogen peroxide + methylglyoxal <=> ammonioacetone + H2O + dioxygen  (intracellular)

Genes: SARI_02174, SARI_02998, SARI_03937, MetaCyc_GH9O_2747_MONOMER, MetaCyc_GH9O_4590_MONOMER, MetaCyc_GH9O_5752_MONOMER, SARI_00003, SARI_00390, SARI_04370, MetaCyc_GH9O_3032_MONOMER, SARI_04588, MetaCyc_GH9O_3806_MONOMER, SARI_02028, SARI_02990, SARI_03462, SARI_03555, MetaCyc_GH9O_1_MONOMER, MetaCyc_GH9O_5072_MONOMER, MetaCyc_GH9O_5187_MONOMER, SARI_01986, MetaCyc_GH9O_2536_MONOMER, SARI_03005, MetaCyc_GH9O_5745_MONOMER, SARI_00322, SARI_04596, MetaCyc_GH9O_373_MONOMER, MetaCyc_GH9O_2587_MONOMER, SARI_03747, SARI_04375, MetaCyc_GH9O_4037_MONOMER, MetaCyc_GH9O_4840_MONOMER, SARI_02988, MetaCyc_GH9O_3_MONOMER, SARI_03933, MetaCyc_GH9O_4594_MONOMER, SARI_03932, MetaCyc_GH9O_4595_MONOMER, SARI_04089, MetaCyc_GH9O_4384_MONOMER, SARI_00695, SARI_01113, SARI_04379, SARI_04692, SARI_02989, MetaCyc_GH9O_2_MONOMER, SARI_04598, SARI_03847, MetaCyc_GH9O_4720_MONOMER, SARI_01863, SARI_02839, SARI_00273, MetaCyc_GH9O_322_MONOMER, SARI_01228, SARI_01229, MetaCyc_GH9O_1516_MONOMER, SARI_03468, SARI_03692, MetaCyc_GH9O_524_MONOMER, MetaCyc_GH9O_4043_MONOMER, MetaCyc_GH9O_512_MONOMER

Subsystem: Glycine, serine and threonine metabolism